One subsystem of Alcanivorax-pacificus (paromita98/RECONSTRUCTION-OF-GENOME-SCALE-METABOLIC-MODEL), a genome-scale metabolic model of Isoalcanivorax pacificus: 15 reactions and 4 genes.

1. ATP:2'-deoxy-5-hydroxymethylcytidine-5'-diphosphate phosphotransferase, EC 2.7.4.6
   ATP + 2'-Deoxy-5-hydroxymethylcytidine-5'-diphosphate <-> ADP + 2'-Deoxy-5-hydroxymethylcytidine-5'-triphosphate  (cytosol)
   Genes: NZ_CP004387_1_794327_794755
   KEGG R00139; MetaNetX MNXR106405

2. ATP:UDP phosphotransferase, EC 2.7.4.6
   ATP + UDP <-> ADP + UTP  (cytosol)
   Genes: NZ_CP004387_1_794327_794755
   KEGG R00156; MetaNetX MNXR101935

3. ATP:GDP phosphotransferase, EC 2.7.4.6
   ATP + GDP <-> ADP + GTP  (cytosol)
   Genes: NZ_CP004387_1_794327_794755
   KEGG R00330; MetaNetX MNXR96119

4. ATP:nucleoside-diphosphate phosphotransferase, EC 2.7.4.6
   ATP + NDP <-> ADP + NTP  (cytosol)
   Genes: NZ_CP004387_1_794327_794755
   KEGG R00331; MetaNetX MNXR106478

5. ATP:CDP phosphotransferase, EC 2.7.4.6
   ATP + CDP <-> ADP + CTP  (cytosol)
   Genes: NZ_CP004387_1_794327_794755
   KEGG R00570; MetaNetX MNXR101936

6. ATP:IDP phosphotransferase, EC 2.7.4.6
   ATP + IDP <-> ADP + ITP  (cytosol)
   Genes: NZ_CP004387_1_794327_794755
   KEGG R00722; MetaNetX MNXR101941

7. ATP:dADP phosphotransferase, EC 2.7.4.6
   ATP + dADP <-> ADP + dATP  (cytosol)
   Genes: NZ_CP004387_1_794327_794755
   KEGG R01137; MetaNetX MNXR101940

8. ATP:dGDP phosphotransferase, EC 2.7.4.6
   ATP + dGDP <-> ADP + dGTP  (cytosol)
   Genes: NZ_CP004387_1_794327_794755
   KEGG R01857; MetaNetX MNXR96118

9. ATP:dTMP phosphotransferase, EC 2.7.4.12, 2.7.4.13, 2.7.4.9
   H+ + ATP + dTMP <-> ADP + dTDP  (cytosol)
   Genes: NZ_CP004387_1_1883218_1883832 or NZ_CP004387_1_64233_63628
   KEGG R02094; MetaNetX MNXR97804

10. ATP:dTDP phosphotransferase, EC 2.7.4.6
   ATP + dTDP <-> ADP + TTP  (cytosol)
   Genes: NZ_CP004387_1_794327_794755
   KEGG R02093; MetaNetX MNXR101937

11. ATP:dUMP phosphotransferase, EC 2.7.4.12, 2.7.4.13, 2.7.4.9
   H+ + ATP + dUMP <-> ADP + dUDP  (cytosol)
   Genes: NZ_CP004387_1_1883218_1883832
   KEGG R02098; MetaNetX MNXR105160

12. ATP:dUDP phosphotransferase, EC 2.7.4.6
   ATP + dUDP <-> ADP + dUTP  (cytosol)
   Genes: NZ_CP004387_1_794327_794755
   KEGG R02331; MetaNetX MNXR101938

13. ATP:dCDP phosphotransferase, EC 2.7.4.6
   ATP + dCDP <-> ADP + dCTP  (cytosol)
   Genes: NZ_CP004387_1_794327_794755
   KEGG R02326; MetaNetX MNXR101939

14. ATP:dIDP phosphotransferase, EC 2.7.4.6
   ATP + dIDP <-> ADP + dITP  (cytosol)
   Genes: NZ_CP004387_1_794327_794755
   KEGG R03530; MetaNetX MNXR101934

15. ATP:deoxynucleoside-phosphate phosphotransferase, EC 2.7.4.25, 2.7.4.14, 2.7.4.13
   ATP + Deoxynucleoside phosphate <-> ADP + Deoxynucleoside diphosphate  (cytosol)
   Genes: NZ_CP004387_1_2379476_2378829

Subsystem: pyrimidine deoxyribonucleotide phosphorylation